MAGs_co_12129 (ParkinsonLab/ChickenGIT_modeling): acetylene degradation
Organism: an organism or community that the file does not name
19 reactions and 4 genes.

1. acetyl-CoA:phosphate acetyltransferase (rxn00173_c0), EC 2.3.1.8
   Phosphate + Acetyl-CoA ⇌ CoA + Acetylphosphate  (cytosol)
   Genes: MAGs_co_12129_fna7_79560_78571
   KEGG R00230; MetaNetX MNXR103319

2. ATP:acetate phosphotransferase (rxn00225_c0), EC 2.7.2.1
   ATP + Acetate ⇌ ADP + Acetylphosphate  (cytosol)
   Genes: MAGs_co_12129_fna7_78549_77356
   KEGG R00315; MetaNetX MNXR95269

3. Ethanol:NAD+ oxidoreductase (rxn00543_c0), EC 1.1.1.1
   NAD + Ethanol ⇌ H+ + NADH + Acetaldehyde  (cytosol)
   Genes: MAGs_co_12129_fna5_64781_65905
   KEGG R00754; MetaNetX MNXR95725

4. Glycerol:NAD+ oxidoreductase (rxn00763_c0), EC 1.1.1.1
   NAD + Glycerol ⇌ H+ + NADH + D-Glyceraldehyde  (cytosol)
   Genes: MAGs_co_12129_fna5_64781_65905
   KEGG R01036; MetaNetX MNXR95709

5. Retinol:NAD+ oxidoreductase (rxn01530_c0), EC 1.1.1.1
   NAD + Retinol ⇌ H+ + NADH + Retinal  (cytosol)
   Genes: MAGs_co_12129_fna5_64781_65905
   KEGG R02124; MetaNetX MNXR103439

6. Propane-1,3-diol:NAD+ 1-oxidoreductase (rxn01710_c0), EC 1.1.1.202
   H+ + NADH + Propanal ⇌ NAD + Optal  (cytosol)
   Genes: MAGs_co_12129_fna5_64868_65908
   KEGG R02377; MetaNetX MNXR95727

7. Phenylethylalcohol:NAD+ oxidoreductase (rxn01902_c0), EC 1.1.1.1
   NAD + 2-phenylethanol ⇌ H+ + NADH + alpha-Tolualdehyde  (cytosol)
   Genes: MAGs_co_12129_fna5_64781_65905
   KEGG R02611; MetaNetX MNXR95722

8. 4-Hydroxyphenylethanol:NAD+ oxidoreductase (rxn02996_c0), EC 1.1.1.1
   NAD + Tyrosol ⇌ H+ + NADH + 4-Hydroxyphenylacetaldehyde  (cytosol)
   Genes: MAGs_co_12129_fna5_64781_65905
   KEGG R04304; MetaNetX MNXR108795

9. rxn03282 (rxn03282_c0), EC 1.1.1.1
   NAD + 5beta-Cholestane-3alpha,7alpha,26-triol ⇌ H+ + NADH + 3alpha,7alpha-Dihydroxy-5beta-cholestan-26-al  (cytosol)
   Genes: MAGs_co_12129_fna5_64781_65905
   KEGG R04805; MetaNetX MNXR109129

10. 3,4-Dihydroxyphenylethyleneglycol:NAD+ oxidoreductase (rxn03333_c0), EC 1.1.1.1
   NAD + 3,4-Dihydroxyphenylethyleneglycol ⇌ H+ + NADH + 3,4-Dihydroxymandelaldehyde  (cytosol)
   Genes: MAGs_co_12129_fna5_64781_65905
   KEGG R04880; MetaNetX MNXR94833

11. 3-Methylbutanol:NAD(P) oxidoreductase (rxn03955_c0), EC 1.1.1.1
   NAD + Isoamyl alcohol ⇌ H+ + NADH + 3-Methylbutanal  (cytosol)
   Genes: MAGs_co_12129_fna5_64781_65905
   MetaNetX MNXR95720

12. 1-hydroxymethylnaphthalene:NAD+ oxidoreductase (rxn04726_c0), EC 1.1.1.1
   NAD + 1-Naphthalenemethanol ⇌ H+ + NADH + 1-Naphthaldehyde  (cytosol)
   Genes: MAGs_co_12129_fna5_64781_65905
   KEGG R06917; MetaNetX MNXR110642

13. (2-naphthyl)methanol:NAD+ oxidoreductase (rxn04736_c0), EC 1.1.1.1
   NAD + (2-Naphthyl)methanol ⇌ H+ + NADH + 2-Naphthaldehyde  (cytosol)
   Genes: MAGs_co_12129_fna5_64781_65905
   KEGG R06927; MetaNetX MNXR110652

14. Trichloroethanol:NAD+ oxidoreductase (rxn04908_c0), EC 1.1.1.1
   H+ + NADH + Chloral hydrate → H2O + NAD + Trichloroethanol  (cytosol)
   Genes: MAGs_co_12129_fna5_64781_65905
   KEGG R07105; MetaNetX MNXR110813

15. alcophosphamide:NAD+ oxidoreductase (rxn11809_c0), EC 1.1.1.1
   H+ + NADH + Aldophosphamide ⇌ NAD + Alcophosphamide  (cytosol)
   Genes: MAGs_co_12129_fna5_64781_65905
   KEGG R08281; MetaNetX MNXR111836

16. 2-phenyl-1,3-propanediol monocarbamate:NAD+ oxidoreductase (rxn11834_c0), EC 1.1.1.1
   NAD + 2-Phenyl-1,3-propanediol monocarbamate ⇌ H+ + NADH + 3-Carbamoyl-2-phenylpropionaldehyde  (cytosol)
   Genes: MAGs_co_12129_fna5_64781_65905
   KEGG R08306; MetaNetX MNXR111858

17. 4-hydroxy-5-phenyltetrahydro-1,3-oxazin-2-one:NAD+ oxidoreductase (rxn11838_c0), EC 1.1.1.1
   NAD + 4-Hydroxy-5-phenyltetrahydro-1,3-oxazin-2-one ⇌ H+ + NADH + 5-Phenyl-1,3-oxazinane-2,4-dione  (cytosol)
   Genes: MAGs_co_12129_fna5_64781_65905
   KEGG R08310; MetaNetX MNXR111862

18. trans-3-Chloro-2-propene-1-ol:NAD+ oxidoreductase (rxn14054_c0), EC 1.1.1.1
   NAD + trans-3-Chloro-2-propene-1-ol ⇌ H+ + NADH + 3-Chloroallyl aldehyde  (cytosol)
   Genes: MAGs_co_12129_fna5_64781_65905
   KEGG R05233; MetaNetX MNXR109409

19. cis-3-Chloro-2-propene-1-ol:NAD+ oxidoreductase (rxn14089_c0), EC 1.1.1.1
   NAD + cis-3-Chloro-2-propene-1-ol ⇌ H+ + NADH + cis-3-Chloroallyl aldehyde  (cytosol)
   Genes: MAGs_co_12129_fna5_64781_65905
   KEGG R05234; MetaNetX MNXR109410

Genes: MAGs_co_12129_fna7_79560_78571, MAGs_co_12129_fna7_78549_77356, MAGs_co_12129_fna5_64781_65905, MAGs_co_12129_fna5_64868_65908